One subsystem of B3M02 (sirno/niche_expansion_data), a genome-scale metabolic model of an organism or community that the file does not name: 14 reactions and 17 genes.
The model file names no subsystems; reactions are grouped by the subsystem or pathway that their identifiers have in BiGG, VMH, KEGG or MetaCyc, so a group may be only a fragment of its pathway.

1. Aspartate kinase, EC 2.7.2.4
   L-Aspartate + ATP ⇌ 4-Phospho-L-aspartate + ADP  (cytosol)
   Genes: SEED_fig_6666666_336701_peg_1273 or SEED_fig_6666666_336701_peg_2103

2. Aspartate-semialdehyde dehydrogenase, EC 1.2.1.11
   L-Aspartate 4-semialdehyde + Nicotinamide adenine dinucleotide phosphate + Phosphate ⇌ 4-Phospho-L-aspartate + H+ + Nicotinamide adenine dinucleotide phosphate - reduced  (cytosol)
   Genes: SEED_fig_6666666_336701_peg_1485 or SEED_fig_6666666_336701_peg_1830

3. L-allo-threonine dehydrogenase, EC 1.1.1.381
   L-Allo-threonine + Nicotinamide adenine dinucleotide phosphate ⇌ L-2-Amino-3-oxobutanoate + H+ + Nicotinamide adenine dinucleotide phosphate - reduced  (cytosol)
   Genes: SEED_fig_6666666_336701_peg_1632 or SEED_fig_6666666_336701_peg_3321

4. Homoserine dehydrogenase (NADPH), EC 1.1.1.3
   L-Homoserine + Nicotinamide adenine dinucleotide phosphate ⇌ L-Aspartate 4-semialdehyde + H+ + Nicotinamide adenine dinucleotide phosphate - reduced  (cytosol)
   Genes: SEED_fig_6666666_336701_peg_1273

5. Dihydrodipicolinate synthase
   L-Aspartate 4-semialdehyde + Pyruvate → 2,3-Dihydrodipicolinate + H+ + 2 H2O  (cytosol)
   Genes: SEED_fig_6666666_336701_peg_78

6. Dihydrodipicolinate reductase (NADPH), EC 1.3.1.26
   2,3-Dihydrodipicolinate + H+ + Nicotinamide adenine dinucleotide phosphate - reduced → Nicotinamide adenine dinucleotide phosphate + 2,3,4,5-Tetrahydrodipicolinate  (cytosol)
   Genes: SEED_fig_6666666_336701_peg_2924

7. Tetrahydrodipicolinate succinylase, EC 2.3.1.117
   H2O + Succinyl-CoA + 2,3,4,5-Tetrahydrodipicolinate → Coenzyme A + N-Succinyl-2-L-amino-6-oxoheptanedioate  (cytosol)
   Genes: SEED_fig_6666666_336701_peg_2465

8. Succinyldiaminopimelate transaminase, EC 2.6.1.17
   2-Oxoglutarate + N-Succinyl-LL-2,6-diaminoheptanedioate ⇌ L-Glutamate + N-Succinyl-2-L-amino-6-oxoheptanedioate  (cytosol)
   Genes: SEED_fig_6666666_336701_peg_742

9. Homoserine kinase, EC 2.7.1.39
   ATP + L-Homoserine → ADP + H+ + O-Phospho-L-homoserine  (cytosol)
   Genes: SEED_fig_6666666_336701_peg_1274

10. Threonine synthase, EC 4.2.3.1
   H2O + O-Phospho-L-homoserine → Phosphate + L-Threonine  (cytosol)
   Genes: SEED_fig_6666666_336701_peg_1275

11. Phospho-L-threonine phosphatase (periplasmic), EC 3.1.3
   H2O + L-Threonine O-3-phosphate → Phosphate + L-Threonine  (periplasm)
   Genes: SEED_fig_6666666_336701_peg_349

12. Succinyl-diaminopimelate desuccinylase, EC 3.5.1.18
   H2O + N-Succinyl-LL-2,6-diaminoheptanedioate → LL-2,6-Diaminoheptanedioate + Succinate  (cytosol)
   Genes: SEED_fig_6666666_336701_peg_112 or SEED_fig_6666666_336701_peg_3134

13. Diaminopimelate epimerase, EC 5.1.1.7
   LL-2,6-Diaminoheptanedioate ⇌ Meso-2,6-Diaminoheptanedioate  (cytosol)
   Genes: SEED_fig_6666666_336701_peg_2383

14. Diaminopimelate decarboxylase, EC 4.1.1.20
   Meso-2,6-Diaminoheptanedioate + H+ → CO2 + L-Lysine  (cytosol)
   Genes: SEED_fig_6666666_336701_peg_2384

Genes: SEED_fig_6666666_336701_peg_1485, SEED_fig_6666666_336701_peg_1830, SEED_fig_6666666_336701_peg_1273, SEED_fig_6666666_336701_peg_2103, SEED_fig_6666666_336701_peg_1632, SEED_fig_6666666_336701_peg_3321, SEED_fig_6666666_336701_peg_2384, SEED_fig_6666666_336701_peg_2383, SEED_fig_6666666_336701_peg_2924, SEED_fig_6666666_336701_peg_78, SEED_fig_6666666_336701_peg_1274, SEED_fig_6666666_336701_peg_349, SEED_fig_6666666_336701_peg_112, SEED_fig_6666666_336701_peg_3134, SEED_fig_6666666_336701_peg_742, SEED_fig_6666666_336701_peg_2465, SEED_fig_6666666_336701_peg_1275

Subsystem: Threonine and Lysine Metabolism